A KEGG organism pathway
Organism: Candidatus Nitrosopumilus koreensis (Prokaryotes > Archaea > Nitrososphaerota > Nitrosopumilus)
Derived from the reference map by orthology, which does not show that the pathway is active here.

[Reaction sequence 1]
Step 1: UMP <=> UDP. ATP + UMP <=> ADP + UDP (R00158, EC 2.7.4.22). Catalysed by uridylate kinase: NKOR_09055.
Step 2: UDP <=> UTP. ATP + UDP <=> ADP + UTP (R00156, EC 2.7.4.6). Catalysed by nucleoside-diphosphate kinase: NKOR_00980.
Step 3: UTP => CTP. ATP + UTP + Ammonia <=> ADP + Orthophosphate + CTP (R00571, EC 6.3.4.2). Catalysed by CTP synthase: pyrG (NKOR_05170). Alternatively: ATP + UTP + L-Glutamine + H2O <=> ADP + Orthophosphate + CTP + L-Glutamate (R00573, EC 6.3.4.2). Catalysed by CTP synthase: pyrG.
Step 4: CTP <=> CDP. ATP + CDP <=> ADP + CTP (R00570, EC 2.7.4.6). Catalysed by nucleoside-diphosphate kinase: NKOR_00980.

[Reaction sequence 2]
Step 1: IMP => N6-(1,2-Dicarboxyethyl)-AMP. GTP + IMP + L-Aspartate <=> GDP + Orthophosphate + N6-(1,2-Dicarboxyethyl)-AMP (R01135, EC 6.3.4.4). Catalysed by adenylosuccinate synthase: NKOR_07825.
Step 2: N6-(1,2-Dicarboxyethyl)-AMP => AMP. N6-(1,2-Dicarboxyethyl)-AMP <=> Fumarate + AMP (R01083, EC 4.3.2.2). Catalysed by adenylosuccinate lyase: NKOR_07965.
Step 3: AMP <=> ADP. ATP + AMP <=> 2 ADP (R00127, EC 2.7.4.3). Catalysed by adenylate kinase: NKOR_01995; adenylate kinase: NKOR_08350.
Step 4: ADP <=> ATP. ATP + NDP <=> ADP + Nucleoside triphosphate (R00331, EC 2.7.4.6). Catalysed by nucleoside-diphosphate kinase: NKOR_00980.

[Reaction sequence 3]
Step 1: ADP => dADP. dADP + Thioredoxin disulfide + H2O <=> Thioredoxin + ADP (R02017, EC 1.17.4.1). Catalysed by ribonucleoside-diphosphate reductase alpha chain: NKOR_08855.
Step 2: dADP <=> dATP. ATP + dADP <=> ADP + dATP (R01137, EC 2.7.4.6). Catalysed by nucleoside-diphosphate kinase: NKOR_00980.
Step 3: New starting compound: GDP => dGDP. dGDP + Thioredoxin disulfide + H2O <=> GDP + Thioredoxin (R02019, EC 1.17.4.1). Catalysed by ribonucleoside-diphosphate reductase alpha chain: NKOR_08855.
Step 4: dGDP <=> dGTP. ATP + dGDP <=> ADP + dGTP (R01857, EC 2.7.4.6). Catalysed by nucleoside-diphosphate kinase: NKOR_00980.
Step 5: New starting compound: CDP => dCDP. dCDP + Thioredoxin disulfide + H2O <=> Thioredoxin + CDP (R02024, EC 1.17.4.1). Catalysed by ribonucleoside-diphosphate reductase alpha chain: NKOR_08855.
Step 6: dCDP <=> dCTP. ATP + dCDP <=> ADP + dCTP (R02326, EC 2.7.4.6). Catalysed by nucleoside-diphosphate kinase: NKOR_00980.
Step 7: New starting compound: UDP <=> dUDP. dUDP + Thioredoxin disulfide + H2O <=> Thioredoxin + UDP (R02018, EC 1.17.4.1). Catalysed by ribonucleoside-diphosphate reductase alpha chain: NKOR_08855.
Step 8: dUDP <=> dUTP. ATP + dUDP <=> ADP + dUTP (R02331, EC 2.7.4.6). Catalysed by nucleoside-diphosphate kinase: NKOR_00980.

[Reaction sequence 4 (genes listed for only part of it)]
Step 1: IMP => Xanthosine 5'-phosphate. IMP + NAD+ + H2O <=> Xanthosine 5'-phosphate + NADH + H+ (R01130, EC 1.1.1.205). Catalysed by IMP dehydrogenase: NKOR_08535.
Step 2: Xanthosine 5'-phosphate => GMP. ATP + Xanthosine 5'-phosphate + Ammonia <=> AMP + Diphosphate + GMP (R01230, EC 6.3.5.2). Catalysed by GMP synthase (glutamine-hydrolysing): NKOR_00085, guaA (NKOR_08555). Alternatively: ATP + Xanthosine 5'-phosphate + L-Glutamine + H2O <=> AMP + Diphosphate + GMP + L-Glutamate (R01231, EC 6.3.5.2). Catalysed by GMP synthase (glutamine-hydrolysing): NKOR_00085, guaA.
Step 3: GMP <=> GDP. Reaction R00332. No gene is listed for this step.
Step 4: GDP <=> GTP. ATP + GDP <=> ADP + GTP (R00330, EC 2.7.4.6). Catalysed by nucleoside-diphosphate kinase: NKOR_00980.

[Further reactions]
- dTMP => dTDP. ATP + dTMP <=> ADP + dTDP (R02094, EC 2.7.4.9). Catalysed by dTMP kinase: NKOR_09065.
- dTDP <=> dTTP. ATP + dTDP <=> ADP + dTTP (R02093, EC 2.7.4.6). Catalysed by nucleoside-diphosphate kinase: NKOR_00980.
- Adenine <=> AMP. AMP + Diphosphate <=> Adenine + 5-Phospho-alpha-D-ribose 1-diphosphate (R00190, EC 2.4.2.7). Catalysed by adenine phosphoribosyltransferase: NKOR_07725.
- Adenine => Hypoxanthine. Adenine + H2O <=> Hypoxanthine + Ammonia (R01244, EC 3.5.4.2). Catalysed by adenine deaminase: NKOR_08580.
- CMP <=> CDP. ATP + CMP <=> ADP + CDP (R00512, EC 2.7.4.25). Catalysed by CMP/dCMP kinase: NKOR_02005.
- dCMP => dUMP. dCMP + H2O <=> dUMP + Ammonia (R01663, EC 3.5.4.12). Catalysed by dCMP deaminase: NKOR_05370.
- dUMP => dUDP. ATP + dUMP <=> ADP + dUDP (R02098, EC 2.7.4.9). Catalysed by dTMP kinase: NKOR_09065.
- dCMP <=> dCDP. ATP + dCMP <=> ADP + dCDP (R01665, EC 2.7.4.25). Catalysed by CMP/dCMP kinase: NKOR_02005.
- ATP => dATP. ATP + Formate <=> dATP + CO2 + H2O (R11634, EC 1.1.98.6). Catalysed by ribonucleoside-triphosphate reductase (formate): NKOR_08860.
- GTP => dGTP. GTP + Formate <=> dGTP + CO2 + H2O (R11633, EC 1.1.98.6). Catalysed by ribonucleoside-triphosphate reductase (formate): NKOR_08860.
- UTP => dUTP. UTP + Formate <=> dUTP + CO2 + H2O (R11635, EC 1.1.98.6). Catalysed by ribonucleoside-triphosphate reductase (formate): NKOR_08860.
- CTP => dCTP. CTP + Formate <=> dCTP + CO2 + H2O (R11636, EC 1.1.98.6). Catalysed by ribonucleoside-triphosphate reductase (formate): NKOR_08860.
- XTP => Xanthosine 5'-phosphate. XTP + H2O <=> Xanthosine 5'-phosphate + Diphosphate (R02720, EC 3.6.1.66). Catalysed by XTP/dITP diphosphohydrolase: NKOR_08325.
- dIDP <=> dITP. ATP + dIDP <=> ADP + dITP (R03530, EC 2.7.4.6). Catalysed by nucleoside-diphosphate kinase: NKOR_00980.
- dITP => 2'-Deoxyinosine 5'-phosphate. dITP + H2O <=> 2'-Deoxyinosine 5'-phosphate + Diphosphate (R03531, EC 3.6.1.66). Catalysed by XTP/dITP diphosphohydrolase: NKOR_08325.
- IDP <=> ITP. ATP + IDP <=> ADP + ITP (R00722, EC 2.7.4.6). Catalysed by nucleoside-diphosphate kinase: NKOR_00980.
- dAMP <=> dADP. ATP + dAMP <=> ADP + dADP (R01547, EC 2.7.4.3). Catalysed by adenylate kinase: NKOR_01995; adenylate kinase: NKOR_08350.

The pathway described above: Nucleotide metabolism - Candidatus Nitrosopumilus koreensis
KEGG pathway nkr01232
Class: Pathway map

[Modules complete in this genome]
- Adenine ribonucleotide biosynthesis, IMP => ADP,ATP (M00049)
- Pyrimidine ribonucleotide biosynthesis, UMP => UDP/UTP,CDP/CTP (M00052)
